727.972 (emmamglass/Bacterial_Pathogens_GENRE_Database): Valine, leucine and isoleucine biosynthesis
Organism: Haemophilus influenzae
17 reactions and 10 genes.
The model file names no subsystems; reactions are grouped by the subsystem or pathway that their identifiers have in BiGG, VMH, KEGG or MetaCyc, so a group may be only a fragment of its pathway.
Gene identifiers with a prefix, such as hin:HI0987, appear to be sequence matches in KEGG and can belong to other species.

reaction | equation | compartment | EC | gene rule | PMID
(2R,3S)-3-isopropylmalate:NAD+ oxidoreductase | 3-Isopropylmalate + NAD <-> 2-isopropyl-3-oxosuccinate + NADH + H+ | cytosol | 1.1.1.85 | hin:HI0987 | -
(S)-2-acetolactate pyruvate-lyase (carboxylating) | 2 Pyruvate + H+ -> CO2 + (2S)-2-hydroxy-2-methyl-3-oxobutanoate | cytosol | 2.2.1.6, 4.1.3.18 | hin:HI1585 or hin:HI1584 or haeg:NCTC8502_00320 | -
(R)-2,3-Dihydroxy-3-methylbutanoate:NADP+ oxidoreductase (isomerizing) | NADPH + H+ + (2S)-2-hydroxy-2-methyl-3-oxobutanoate <-> NADP + (2R)-2,3-dihydroxy-3-methylbutanoate | cytosol | 1.1.1.86 | hin:HI0682 | -
(R)-2,3-Dihydroxy-3-methylbutanoate hydro-lyase | (2R)-2,3-dihydroxy-3-methylbutanoate -> H2O + 3-Methyl-2-oxobutanoate | cytosol | 4.2.1.9 | hit:NTHI0895 | -
2-Isopropylmalate Synthase | H2O + Acetyl-CoA + 3-Methyl-2-oxobutanoate -> 2-Isopropylmalate + CoA + H+ | cytosol | 2.3.3.13, 4.1.3.12 | hic:NTHIC486_01781 | -
Isopropylmalate Isomerase | 2-Isopropylmalate <-> 2-Isopropylmaleate + H2O | cytosol | 4.2.1.33 | hin:HI0988 or hip:CGSHiEE_07020 | -
Isopropylmalate Isomerase | 3-Isopropylmalate <-> H2O + 2-Isopropylmaleate | cytosol | 4.2.1.33 | hin:HI0988 or hip:CGSHiEE_07020 | -
Valine--Pyruvate Aminotransferase | Pyruvate + L-Valine <-> L-Alanine + 3-Methyl-2-oxobutanoate | cytosol | 2.6.1.66 | hiz:R2866_0294 | -
(S)-2-Acetolactate methylmutase | (2S)-2-hydroxy-2-methyl-3-oxobutanoate <-> 2-Oxo-3-hydroxyisovalerate | cytosol | 1.1.1.86, 5.4.99.3 | hin:HI0682 | -
(R)-2,3-Dihydroxy-3-methylbutanoate:NADP+ oxidoreductase | NADP + 2,3-Dihydroxy-isovalerate <-> NADPH + H+ + 2-Oxo-3-hydroxyisovalerate | cytosol | 1.1.1.86 | hin:HI0682 | -
Dihydroxy-Acid Dehydratase | 2,3-Dihydroxy-3-methylvalerate -> H2O + 3MOP | cytosol | 4.2.1.9 | hit:NTHI0895 | -
(R)-2,3-Dihydroxy-3-methylpentanoate:NADP+ oxidoreductase | NADP + 2,3-Dihydroxy-3-methylvalerate <-> NADPH + H+ + (R)-3-Hydroxy-3-methyl-2-oxopentanoate | cytosol | 1.1.1.86 | hin:HI0682 | -
(S)-2-Aceto-2-hydroxybutanoate:NADP+ oxidoreductase (isomerizing) | 2-Aceto-2-hydroxybutanoate <-> (R)-3-Hydroxy-3-methyl-2-oxopentanoate | cytosol | 1.1.1.86, 5.4.99.3 | hin:HI0682 | -
(R)-2-Methylmalate Hydro-Lyase | D-Citramalate <-> H2O + Citraconate | cytosol | 4.2.1.35 | hin:HI0988 or hip:CGSHiEE_07020 | -
2-methylmaleate hydratase | Citraconate + H2O <-> D-erythro-3-Methylmalate | cytosol | - | hin:HI0988 or hip:CGSHiEE_07020 | -
(2R,3S)-3-methylmalate:NAD+ oxidoreductase | D-erythro-3-Methylmalate + NAD -> 2-Oxobutyrate + NADH + CO2 | cytosol | 1.1.1.85 | hin:HI0987 | -
Acetolactate Synthase | Pyruvate + H+ + 2-Oxobutyrate <-> CO2 + 2-Aceto-2-hydroxybutanoate | cytosol | 2.2.1.6 | hin:HI1585 or hin:HI1584 or haeg:NCTC8502_00320 | -